Vitamin B12 metabolism in Escherichia coli FDA504
Subsystem of AGORA2 Escherichia coli FDA504, a genome-scale metabolic model of Escherichia coli FDA504, version 2.01. It holds 21 reactions and 16 genes.

1. adenosylcobinamide amidohydrolase (ADCOBASr), EC 3.5.1.90
   adenosyl-cobyric acid + 1-Aminopropan-2-ol ⇌ Adenosyl cobinamide + H2O  (cytosol)
   Genes: WP_001322278.1

2. Adenosyl cobinamide kinase (ADOCBIK), EC 2.7.1.156
   Adenosyl cobinamide + ATP → Adenosyl cobinamide phosphate + ADP + H+  (cytosol)
   Genes: BC21_RS0126545 or (WP_000951872.1 or BC21_RS23000)

3. Adenosyl cobinamide phosphate guanyltransferase (ACBIPGT), EC 2.7.1.156
   Adenosyl cobinamide phosphate + GTP + H+ → Adenosine-GDP-cobinamide + Diphosphate  (cytosol)
   Genes: 1005470.3.2797_35.peg

4. Adenosylcobalamin 5-phosphate synthase (ADOCBLS), EC 3.1.3.73
   Adenosine-GDP-cobinamide + N1-(alpha-D-ribosyl)-5,6-dimethylbenzimidazole → Adenosylcobalamin + GMP + H+  (cytosol)
   Genes: 1005470.3.2796_37.peg

5. cob(I)alamin adenosyltransferase (CBLAT), EC 2.5.1.17
   ATP + Cob(I)alamin + H+ ⇌ Adenosylcobalamin + triphosphate(5-)  (cytosol)

6. Cobinamide adenyltransferase (CBIAT), EC 2.5.1.17
   ATP + Cobinamide + H+ ⇌ Adenosyl cobinamide + triphosphate(5-)  (cytosol)
   Genes: BC21_RS15265 or BC21_RS19740

7. Adenosyl cobinamide kinase (GTP) (ADOCBIK2), EC 2.7.1.156
   Adenosyl cobinamide + GTP → Adenosyl cobinamide phosphate + GDP + H+  (cytosol)
   Genes: BC21_RS0126545 or (BC21_RS23000 or WP_000951872.1)

8. adenosylcobinamide-phosphate synthase (ADCPS1), EC 6.3.1.10
   adenosyl-cobyric acid + 1-Aminopropan-2-ol + ATP → Adenosyl cobinamide + ADP + H+ + phosphate  (cytosol)
   Genes: 1005470.3.1650.peg

9. adenosylcobinamide-phosphate synthase (ADCPS2), EC 6.3.1.10
   adenosyl-cobyric acid + D-1-Aminopropan-2-ol O-phosphate + ATP → Adenosyl cobinamide phosphate + ADP + H+ + phosphate  (cytosol)
   Genes: 1005470.3.1650.peg

10. precorrin-4 C11-methyltransferase (CPC4MT), EC 2.1.1.133
   S-Adenosyl-L-methionine + cobalt-precorrin 4 → S-Adenosyl-L-homocysteine + cobalt-precorrin 5 + H+  (cytosol)

11. S adenosyl L methionine precorrin 1 C methyltransferase (P1CM)
   S-Adenosyl-L-methionine + Precorrin 1 ⇌ S-Adenosyl-L-homocysteine + dihydrosirohydrochlorin  (cytosol)
   Genes: BC21_RS04655

12. S adenosyl L methionine uroporphyrinogen III C methyltransferase (UPP3MT3)
   S-Adenosyl-L-methionine + Uroporphyrinogen III ⇌ S-Adenosyl-L-homocysteine + H+ + Precorrin 1  (cytosol)
   Genes: BC21_RS04655

13. sirohydrochlorin dehydrogenase (NAD) (SHCHD2), EC 1.3.1.76, 2.1.1.107
   dihydrosirohydrochlorin + NAD+ → H+ + NADH + sirohydrochlorin  (cytosol)
   Genes: 1005470.3.4314_1.peg or 1005470.3.4314_1.peg

14. sirohydrochlorin ferrochelatase (SHCHF), EC 2.1.1.107, 1.3.1.76, 4.99.1.4
   Fe2+ + sirohydrochlorin → 3 H+ + Siroheme  (cytosol)
   Genes: BC21_RS04655

15. precorrin-5 C1-methyltransferase (CPC5MT), EC 2.1.1.-
   S-Adenosyl-L-methionine + cobalt-precorrin 5 + H2O → Acetaldehyde + S-Adenosyl-L-homocysteine + cobalt-precorrin 6 + H+  (cytosol)

16. Oxygen Independent coproporphyrinogen-III oxidase (CPPPGO2), EC 1.3.99.22
   2 S-Adenosyl-L-methionine + Coproporphyrinogen III → 2 CO2 + 2 5-Deoxyadenosine + 2 L-methionine + Protoporphyrinogen IX  (cytosol)
   Genes: BC21_RS02010

17. protoporphyrinogen oxidase (anaerobic) (PPPGO3), EC 1.3.3.4
   3 Fumarate + Protoporphyrinogen IX → Protoporphyrin + 3 Succinate  (cytosol)
   Genes: BC21_RS02060

18. cob(II)yrinic acid a,c-diamide reductase (CYRDAR), EC 1.16.8.1
   2 Cob(II)yrinate a,c diamide + NADH → 2 Cob(I)yrinate a,c diamide + H+ + NAD+  (cytosol)

19. cob(I)yrinic acid a,c-diamide adenosyltransferase (CYRDAAT), EC 2.5.1.17
   ATP + Cob(I)yrinate a,c diamide + H+ → Adenosyl cobyrinate diamide + triphosphate(5-)  (cytosol)
   Genes: 1005470.3.1010_31.peg or 1005470.3.1956_31.peg

20. L threonine kinase (LTHRK), EC 2.7.1.177
   ATP + L-threonine → ADP + H+ + L-Threonine O-3-phosphate  (cytosol)

21. alpha-ribazole 5-phosphate phosphatase (RZ5PP), EC 3.1.3.-
   N1-(5-Phospho-alpha-D-ribosyl)-5,6-dimethylbenzimidazole + H2O → phosphate + N1-(alpha-D-ribosyl)-5,6-dimethylbenzimidazole  (cytosol)
   Genes: BC21_RS20130